SRR9220375.asm1 (Gibbons-Lab/2021_microbiome_course_data): Carbohydrates and related molecules
Organism: an organism or community that the file does not name
20 reactions and 16 genes.
The model file names no subsystems; reactions are grouped by the subsystem or pathway that their identifiers have in BiGG, VMH, KEGG or MetaCyc, so a group may be only a fragment of its pathway.

reaction | equation | compartment | EC | gene rule | PMID
Aldehyde dehydrogenase  propanal  NAD | H2O + NAD+ + Propanal → 2 H+ + NADH + Propionate (n-C3:0) | cytosol | - | k141_1320_173 | -
Aldehyde dehydrogenase  aminoacetaldehyde  NAD | Aminoacetaldehyde C2H5NO + H2O + NAD+ → Glycine + 2 H+ + NADH | cytosol | - | k141_1320_173 | -
Aldehyde dehydrogenase  pentanal  NAD | H2O + NAD+ + Pentanal → 2 H+ + NADH + Pentanoate | cytosol | 1.2.1.19, 1.2.1.24, 1.2.1.3 | k141_1320_173 | -
Aldehyde dehydrogenase  hexanal  NAD | H2O + Hexanal + NAD+ → 2 H+ + Hexanoate (n-C6:0) + NADH | cytosol | 1.2.1.3, 1.2.1.36, 1.2.1.48, 1.2.1.5 | k141_1320_173 | -
Arabinose reductase | L-Arabinose + H+ + NADPH ⇌ L Arabinitol + NADP+ | cytosol | 1.1.1.2, 1.1.1.21 | k141_972_10 | -
Beta glucosidase  cellobiose | Cellobiose + H2O → 2 D-Glucose | extracellular space | 3.2.1.21, 3.2.1.74 | k141_203_189 or k141_695_68 | -
Beta glucosidase  methyl alpha D glucoside | H2O + Alpha Methyl D glucoside → D-Glucose + Methanol | extracellular space | 3.2.1.21 | k141_203_189 | -
Beta glucosidase | H2O + Beta Methylglucoside → D-Glucose + Methanol | extracellular space | 3.2.1.21 | k141_203_189 | -
Galactarate dehydratase | D Galactarate → 5 Dehydro 4 deoxy D glucarate + H2O | cytosol | 4.2.1.42 | k141_972_133 | -
5 dehydro 4 deoxyglucarate aldolase | 5 Dehydro 4 deoxy D glucarate → 2 Hydroxy 3 oxopropanoate + Pyruvate | cytosol | 4.1.2.20 | - | -
2 hydroxy 3 oxopropionate reductase  NAD | (R)-Glycerate + NAD+ ⇌ 2 Hydroxy 3 oxopropanoate + H+ + NADH | cytosol | 1.1.1.60 | k141_972_130 | -
Glucarate dehydratase | D-Glucarate → 5 Dehydro 4 deoxy D glucarate + H2O | cytosol | 4.2.1.40 | k141_695_190 | -
Glyoxalate carboligase | 2 Glyoxylate + H+ → 2 Hydroxy 3 oxopropanoate + CO2 | cytosol | 4.1.1.47 | k141_1592_72 | -
Inositol catabolic reactions  lumped | 2-Inosose + ATP → ADP + Dihydroxyacetone phosphate + 2 H+ + Malonate semialdehyde | cytosol | - | k141_972_144 | -
Alpha N arabinofuranosidase | Alpha L Arabinan + 3 H2O → 3 L-Arabinose | extracellular space | - | k141_679_2 | -
Methyl cis aconitase | 2-Methylcitrate ⇌ Methylisocitrate | cytosol | - | k141_1320_155 | -
B phosphoglucomutase | Beta D glucose 6 phosphate ⇌ Beta D Glucose 1 phosphate | cytosol | 5.4.2.6 | k141_229_142 or k141_368_41 | -
Salicin 6 phosphate glucohydrolase | H2O + Salicin 6-phosphate → 2 Hydroxymethyl phenol + D-Glucose 6-phosphate | cytosol | 3.2.1.86 | k141_1206_236 or k141_695_68 or (k141_1206_236 and k141_695_68) | -
Succinate dehydrogenase | FADH2 [cytosol] + 2 H+ [extracellular space] + Menaquinone 7 [cytosol] → FAD [cytosol] + 2 H+ [cytosol] + Menaquinol 7 [cytosol] | several | - | k141_1579_1 | -
Tartrate decarboxylase | H+ + L-tartrate → CO2 + (R)-Glycerate | cytosol | 4.1.1.73 | k141_1206_300 | -